AGORA2 Escherichia coli 2726950: Purine catabolism
Organism: Escherichia coli 2726950
17 reactions and 19 genes.

1. 5aizc decarboxylase (5AIZCDC), EC 4.1.1.21
   5-amino-1-(5-phospho-D-ribosyl)imidazole-4-carboxylate + H+ => 5-amino-1-(5-phospho-D-ribosyl)imidazole + CO2  (cytosol)
   Genes: (EC2726950_RS04350 and EC2726950_RS04355) or EC2726950_RS04350 or EC2726950_RS04355

2. 5-Hydroxyisourate amidohydrolase (5HISAH)
   5-Hydroxyisourate + H2O <=> 5-Hydroxy-2-oxo-4-ureido-2,5-dihydro-1H-imidazole-5-carboxylate + H+  (cytosol)
   Genes: EC2726950_RS07185 or WP_000126534.1

3. Adenosine Deaminase (ADA), EC 3.5.4.4
   Adenosine + H2O + H+ => Inosine + Ammonium  (cytosol)
   Genes: WP_000567490.1 or EC2726950_RS10220

4. Purine-Nucleoside Phosphorylase (Inosine) (PUNP5), EC 2.4.2.1, 2.4.2.15
   Inosine + phosphate <=> Hypoxanthine + alpha-D-Ribose 1-phosphate  (cytosol)
   Genes: EC2726950_RS25675 or EC2726950_RS14795 or (WP_000084573.1 or WP_000224879.1)

5. Purine-Nucleoside Phosphorylase (Deoxyinosine) (PUNP6), EC 2.4.2.1, 2.4.2.4
   Deoxyinosine + phosphate <=> 2-Deoxy-D-ribose 1-phosphate + Hypoxanthine  (cytosol)
   Genes: EC2726950_RS25675 or EC2726950_RS14795 or (WP_000224879.1 or WP_000084573.1)

6. Purine-Nucleoside Phosphorylase (Deoxyadenosine) (PUNP2), EC 2.4.2.1
   2-deoxyadenosine + phosphate <=> 2-Deoxy-D-ribose 1-phosphate + Adenine  (cytosol)
   Genes: EC2726950_RS25675 or EC2726950_RS14795 or (WP_000224879.1 or WP_000084573.1)

7. Purine-Nucleoside Phosphorylase (Deoxyguanosine) (PUNP4), EC 2.4.2.1, 2.4.2.4
   Deoxyguanosine + phosphate <=> 2-Deoxy-D-ribose 1-phosphate + Guanine  (cytosol)
   Genes: EC2726950_RS25675 or EC2726950_RS14795 or (WP_000084573.1 or WP_000224879.1)

8. Guanine Deaminase (GUAD), EC 3.5.4.3
   Guanine + H2O + H+ => Ammonium + Xanthine  (cytosol)
   Genes: EC2726950_RS10220 or WP_000567490.1

9. Xanthine phosphoribosyltransferase, reversible (XPPTr), EC 2.4.2.22, 2.4.2.8
   Diphosphate + Xanthosine 5-phosphate <=> 5-Phospho-alpha-D-ribose 1-diphosphate + Xanthine  (cytosol)
   Genes: EC2726950_RS02085 or EC2726950_RS02950 or WP_001291990.1

10. Xanthine:NAD+ Oxidoreductase (r0502), EC 1.17.1.4
   H2O + NAD+ + Xanthine => H+ + NADH + Urate  (cytosol)
   Genes: EC2726950_RS03120

11. Purine-Nucleoside Phosphorylase (Guanosine) (PUNP3), EC 2.4.2.1, 2.4.2.15
   Guanosine + phosphate <=> Guanine + alpha-D-Ribose 1-phosphate  (cytosol)
   Genes: EC2726950_RS25675 or EC2726950_RS14795 or (WP_000084573.1 or WP_000224879.1)

12. Purine nucleoside:orthophosphate ribosyltransferase (PNSDOPRT)
   Nebularine + phosphate <=> Purine + alpha-D-Ribose 1-phosphate  (cytosol)
   Genes: WP_000224879.1 or WP_000084573.1

13. adenosine hydrolase (ADNUC), EC 3.2.2.8
   Adenosine + H2O => Adenine + D-ribose  (cytosol)
   Genes: EC2726950_RS13595 or EC2726950_RS01595

14. allantoinase (ALLTN), EC 3.5.2.5
   Allantoin + H2O => allantoate + H+  (cytosol)
   Genes: EC2726950_RS04300

15. 5-Nucleotidase (IMP) (NTD11), EC 3.1.3.5, 3.1.3.99
   H2O + IMP => Inosine + phosphate  (cytosol)
   Genes: EC2726950_RS04140

16. ureidoglycolate dehydrogenase (URDGLYCD), EC 1.1.1.154
   NAD+ + (-)-Ureidoglycolate => H+ + NADH + Oxalureate  (cytosol)
   Genes: EC2726950_RS04325 or EC2726950_RS04325

17. (S)-urdglyc[c]:nad[c]P+ oxidoreductase (URDGLYCR), EC 1.1.1.154
   NADP+ + (-)-Ureidoglycolate <=> H+ + NADPH + Oxalureate  (cytosol)
   Genes: EC2726950_RS04325 or EC2726950_RS04325

Genes: EC2726950_RS04350, EC2726950_RS04355, EC2726950_RS07185, WP_000126534.1, WP_000567490.1, EC2726950_RS10220, EC2726950_RS13595, EC2726950_RS01595, EC2726950_RS04300, EC2726950_RS04140, WP_000224879.1, WP_000084573.1, EC2726950_RS25675, EC2726950_RS14795, EC2726950_RS04325, EC2726950_RS02085, EC2726950_RS02950, WP_001291990.1, EC2726950_RS03120